Sulfur cycle - Methylacidimicrobium sp. AP8
KEGG pathway meap01320
Organism: Methylacidimicrobium sp. AP8 (Prokaryotes > Bacteria > Verrucomicrobiota > Methylacidimicrobium)
Projected from a reference pathway through KEGG orthologs, so not all of it need apply to this organism.
Class: Pathway map

Assimilatory sulfate reduction, sulfate => H2S (module M00176, complete in this genome):
1. Sulfate => Adenylyl sulfate. ATP + Sulfate <=> Diphosphate + Adenylyl sulfate (R00529, EC 2.7.7.4). Catalysed by bifunctional enzyme CysN/CysC: cysC (MTHMO_1922); sulfate adenylyltransferase subunit 2: cysD (MTHMO_1921).
2. Adenylyl sulfate => 3'-Phosphoadenylyl sulfate. ATP + Adenylyl sulfate <=> ADP + 3'-Phosphoadenylyl sulfate (R00509, EC 2.7.1.25). Catalysed by bifunctional enzyme CysN/CysC: cysC.
3. 3'-Phosphoadenylyl sulfate => Sulfite. Thioredoxin + 3'-Phosphoadenylyl sulfate <=> Thioredoxin disulfide + Sulfite + Adenosine 3',5'-bisphosphate (R02021, EC 1.8.4.8). Catalysed by phosphoadenosine phosphosulfate reductase: cysH (MTHMO_1920).
4. Sulfite => Hydrogen sulfide. Hydrogen sulfide + 3 NADP+ + 3 H2O <=> Sulfite + 3 NADPH + 3 H+ (R00858, EC 1.8.1.2). Catalysed by sulfite reductase (NADPH) flavoprotein alpha-component: cysJ (MTHMO_0812). Alternatively: Hydrogen sulfide + 6 Oxidized ferredoxin + 3 H2O <=> Sulfite + 6 Reduced ferredoxin + 6 H+ (R00859, EC 1.8.7.1). Catalysed by sulfite reductase (ferredoxin): cysI (MTHMO_0862).

Further reactions:
  Hydrogen sulfide => L-Cysteine. O-Acetyl-L-serine + Hydrogen sulfide <=> L-Cysteine + Acetate (R00897, EC 2.5.1.47). Catalysed by cysteine synthase: cysK (MTHMO_2207).

Other genes on the map:
  MTHMO_0861: conserved membrane protein of unknown function [K16937; EC 1.8.5.2]

Modules complete in this genome:
  Cysteine biosynthesis, serine => cysteine (M00021)
  Assimilatory sulfate reduction, sulfate => H2S (M00176)
